One subsystem of 28118.6 (emmamglass/Bacterial_Pathogens_GENRE_Database), a genome-scale metabolic model of Odoribacter splanchnicus: 14 reactions and 19 genes.
The model file names no subsystems; reactions are grouped by the subsystem or pathway that their identifiers have in BiGG, VMH, KEGG or MetaCyc, so a group may be only a fragment of its pathway.
Gene identifiers with a prefix, such as osp:Odosp_1637, appear to be sequence matches in KEGG and can belong to other species.

reaction | equation | compartment | EC | gene rule | PMID
N6-(L-1,3-Dicarboxypropyl)-L-Lysine:Nad+ Oxidoreductase (L-Lysine-Forming) | Saccharopine + H2O + NAD <=> NADH + 2-Oxoglutarate + L-Lysine + H+ | cytosol | 1.5.1.7 | osp:Odosp_1637 | -
N-Succinyl-L-2,6-Diaminoheptanedioate:2-Oxoglutarate Amino-Transferase | N-Succinyl-L-2,6-diaminopimelate + 2-Oxoglutarate <=> L-Glutamate + N-Succinyl-L-2-amino-6-oxopimelate | cytosol | 2.6.1.17 | osp:Odosp_2809 | -
2-Aminoadipic Aminotransferase | L-2-Aminoadipate + 2-Oxoglutarate <=> 2-Oxoadipate + L-Glutamate | cytosol | 2.6.1.39 | clb:Clo1100_2190 | -
Succinyl-Coa:2,3,4,5-Tetrahydropyridine-2,6-Dicarboxylate N-Succinyltransferase | tetrahydrodipicolinate + H2O + Succinyl-CoA <=> N-Succinyl-L-2-amino-6-oxopimelate + CoA | cytosol | 2.3.1.117 | osp:Odosp_1545 | -
Ll-Dap Aminotransferase | 2-Oxoglutarate + LL-2,6-Diaminopimelate => H2O + L-Glutamate + H+ + tetrahydrodipicolinate | cytosol | 2.6.1.83 | osp:Odosp_2721 | -
(S)-2,3,4,5-tetrahydropyridine-2,6-dicarboxylate:NAD(P)+ oxidoreductase | NAD + tetrahydrodipicolinate <=> Dihydrodipicolinate + NADH + H+ | cytosol | 1.3.1.26 | osp:Odosp_0407 | -
(S)-2,3,4,5-tetrahydropyridine-2,6-dicarboxylate:NAD(P)+ oxidoreductase | NADP + tetrahydrodipicolinate <=> NADPH + H+ + Dihydrodipicolinate | cytosol | 1.3.1.26 | osp:Odosp_0407 | -
Acetyl-CoA:L-2,3,4,5-tetrahydrodipicolinate N2-acetyltransferase | H2O + Acetyl-CoA + tetrahydrodipicolinate <=> L-2-Acetamido-6-oxopimelate + CoA | cytosol | 2.3.1.89 | lol:LACOL_1233 | -
N-Succinyl-LL-2,6-diaminoheptanedioate amidohydrolase | N-Succinyl-L-2,6-diaminopimelate + H2O <=> Succinate + LL-2,6-Diaminopimelate | cytosol | 3.5.1.18 | sgo:SGO_0459 | -
DAPE | LL-2,6-Diaminopimelate <=> meso-2,6-Diaminopimelate | cytosol | 5.1.1.7 | osp:Odosp_1603 | -
Udp-N-Acetylmuramoyl-L-Alanyl-D-Glutamate:(L)-Meso-2,6-Diaminoheptanedioate Gamma-Ligase (Adp-Forming) | meso-2,6-Diaminopimelate + UDP-N-acetylmuramoyl-L-alanyl-D-glutamate + ATP => UDP-N-acetylmuramoyl-L-alanyl-D-gamma-glutamyl-meso-2-6-diaminopimelate + Phosphate + ADP + H+ | cytosol | 6.3.2.13 | osp:Odosp_1351 or smur:BWP33_05770 | -
UDP-N-acetylmuramoyl-L-alanyl-D-glutamyl-meso-2,6-diaminopimeloyl-D-alanyl-D-alanine synthetase | Ala-Ala + ATP + UDP-N-acetylmuramoyl-L-alanyl-D-gamma-glutamyl-meso-2-6-diaminopimelate <=> UDP-N-acetylmuramoyl-L-alanyl-D-glutamyl-6-carboxy-L-lysyl-D-alanyl- D-alanine + ADP + Phosphate + H+ | cytosol | 6.3.2.10, 6.3.2.15 | osp:Odosp_2176 or dsf:UWK_01734 or hmo:HM1_1592 or net:Neut_0908 | -
DAP-decarboxylase | H+ + meso-2,6-Diaminopimelate => L-Lysine + CO2 | cytosol | 4.1.1.20 | caer:CSV91_01285 or osp:Odosp_3520 or osp:Odosp_0123 | -
meso-2,6-diaminoheptanedioate:NADP+ oxidoreductase (deaminating) | H2O + NADP + meso-2,6-Diaminopimelate <=> L-2-Amino-6-oxopimelate + NADPH + NH3 + H+ | cytosol | 1.4.1.16 | osp:Odosp_1546 | -

Genes: osp:Odosp_1351, smur:BWP33_05770, osp:Odosp_2176, dsf:UWK_01734, hmo:HM1_1592, net:Neut_0908, caer:CSV91_01285, osp:Odosp_3520, osp:Odosp_0123, osp:Odosp_1545, osp:Odosp_1637, osp:Odosp_2809, osp:Odosp_1603, osp:Odosp_0407, lol:LACOL_1233, osp:Odosp_2721, clb:Clo1100_2190, sgo:SGO_0459, osp:Odosp_1546

Subsystem: Lysine biosynthesis